Pathway: Vitamin B6 metabolism - Pandoraea pnomenusa DSM 16536
KEGG pathway ppnm00750
Organism: Pandoraea pnomenusa DSM 16536 (Prokaryotes > Bacteria > Betaproteobacteria > Pandoraea)
The steps and any description are KEGG's general ones. This genome's genes are matched to them by orthology.
Class: Metabolism > Metabolism of cofactors and vitamins

[Pyridoxal phosphate biosynthesis, erythrose-4P => pyridoxal-P (module M00124, partly present)]
Step 1: D-Erythrose 4-phosphate <=> 4-Phospho-D-erythronate. Reaction R01825. No gene is listed for this step.
Step 2: 4-Phospho-D-erythronate <=> 2-Oxo-3-hydroxy-4-phosphobutanoate. Reaction R04210. No gene is listed for this step.
Step 3: 2-Oxo-3-hydroxy-4-phosphobutanoate <=> O-Phospho-4-hydroxy-L-threonine. O-Phospho-4-hydroxy-L-threonine + 2-Oxoglutarate <=> 2-Oxo-3-hydroxy-4-phosphobutanoate + L-Glutamate (R05085, EC 2.6.1.52). Catalysed by phosphoserine aminotransferase: LV28_20855.
Step 4: O-Phospho-4-hydroxy-L-threonine => 2-Amino-3-oxo-4-phosphonooxybutyrate. O-Phospho-4-hydroxy-L-threonine + NAD+ <=> 2-Amino-3-oxo-4-phosphonooxybutyrate + NADH + H+ (R05681, EC 1.1.1.262). Catalysed by 4-hydroxythreonine-4-phosphate dehydrogenase: pdxA (LV28_10940).
Step 5: 2-Amino-3-oxo-4-phosphonooxybutyrate => 3-Amino-2-oxopropyl phosphate. 2-Amino-3-oxo-4-phosphonooxybutyrate <=> 3-Amino-2-oxopropyl phosphate + CO2 (R07406, EC 1.1.1.262). Catalysed by 4-hydroxythreonine-4-phosphate dehydrogenase: pdxA.
Step 6: 3-Amino-2-oxopropyl phosphate => Pyridoxine phosphate. 3-Amino-2-oxopropyl phosphate + 1-Deoxy-D-xylulose 5-phosphate <=> Pyridoxine phosphate + Orthophosphate + 2 H2O (R05838, EC 2.6.99.2). Catalysed by pyridoxine 5-phosphate synthase: LV28_09800.
Step 7: Pyridoxine phosphate => Pyridoxal phosphate. Pyridoxine phosphate + Oxygen <=> Hydrogen peroxide + Pyridoxal phosphate (R00278, EC 1.4.3.5). Catalysed by pyridoxamine 5'-phosphate oxidase: LV28_07350.

[Further reactions]
- O-Phospho-4-hydroxy-L-threonine => 4-Hydroxy-L-threonine. O-Phospho-4-hydroxy-L-threonine + H2O <=> 4-Hydroxy-L-threonine + Orthophosphate (R05086, EC 4.2.3.1). Catalysed by threonine synthase: LV28_00750, LV28_16845.
- Pyridoxine <=> Pyridoxal. Pyridoxine + NADP+ <=> Pyridoxal + NADPH + H+ (R01708, EC 1.1.1.65). Catalysed by pyridoxine 4-dehydrogenase: LV28_00780.
- Pyridoxal => Pyridoxal phosphate. ATP + Pyridoxal <=> ADP + Pyridoxal phosphate (R00174, EC 2.7.1.35). Catalysed by pyridoxine kinase: LV28_00210.
- 4-Pyridoxate => 2-Methyl-3-hydroxy-5-formylpyridine-4-carboxylate. 4-Pyridoxate + Acceptor <=> 2-Methyl-3-hydroxy-5-formylpyridine-4-carboxylate + Reduced acceptor (R02993, EC 1.1.99.42). Catalysed by 4-pyridoxate dehydrogenase: LV28_05890.
- Pyridoxine <=> Pyridoxal. Pyridoxine + Oxygen <=> Pyridoxal + Hydrogen peroxide (R01711, EC 1.4.3.5). Catalysed by pyridoxamine 5'-phosphate oxidase: LV28_07350.
- Pyridoxine => Pyridoxine phosphate. ATP + Pyridoxine <=> ADP + Pyridoxine phosphate (R01909, EC 2.7.1.35). Catalysed by pyridoxine kinase: LV28_00210.
- Pyridoxamine phosphate => Pyridoxal phosphate. Pyridoxamine phosphate + H2O + Oxygen <=> Pyridoxal phosphate + Ammonia + Hydrogen peroxide (R00277, EC 1.4.3.5). Catalysed by pyridoxamine 5'-phosphate oxidase: LV28_07350.
- Pyridoxamine <=> Pyridoxal. Pyridoxamine + H2O + Oxygen <=> Pyridoxal + Ammonia + Hydrogen peroxide (R01710, EC 1.4.3.5). Catalysed by pyridoxamine 5'-phosphate oxidase: LV28_07350.
- Pyridoxamine => Pyridoxamine phosphate. ATP + Pyridoxamine <=> ADP + Pyridoxamine phosphate (R02493, EC 2.7.1.35). Catalysed by pyridoxine kinase: LV28_00210.
